One subsystem of EMBL GEMs Sporobacter termitidis DSM 10068, a genome-scale metabolic model of Sporobacter termitidis DSM 10068: 8 reactions and 11 genes.
The model file names no subsystems; reactions are grouped by the subsystem or pathway that their identifiers have in BiGG, VMH, KEGG or MetaCyc, so a group may be only a fragment of its pathway.

- Acetate + ATP <=> Acetyl phosphate + ADP in the cytosol. Acetate kinase (EC 2.7.2.15), encoded by WP_073079109.1.
- Acetyl-CoA + Phosphate <=> Acetyl phosphate + CoA in the cytosol. Phosphotransacetylase (EC 2.3.1.8), encoded by WP_073076205.1.
- Reduced glutathione + D-Lactaldehyde + NAD+ <=> H+ + (R)-S-Lactoylglutathione + NADH in the cytosol. D-Lactaldehyde NAD+ oxidoreductase (glutathione-formylating), encoded by WP_073079862.1.
- H+ + Oxaloacetate => CO2 + Pyruvate in the cytosol. Oxaloacetate decarboxylase (EC 4.1.1.3), encoded by WP_073082744.1 or (WP_073076907.1 and WP_073078950.1).
- CoA + Pyruvate => Acetyl-CoA + Formate in the cytosol. Pyruvate formate lyase (EC 2.3.1.54), encoded by (WP_073078218.1 and WP_073082124.1) or (WP_073082124.1 and WP_084726426.1).
- Acetaldehyde + CoA + NAD+ <=> Acetyl-CoA + H+ + NADH in the cytosol. Acetaldehyde dehydrogenase (acetylating) (EC 1.2.1.10), encoded by WP_073080181.1.
- Acetyl-CoA + 2 H+ + 2 NADH => CoA + Ethanol + 2 NAD+ in the cytosol. Acetaldehyde dehydrogenase, encoded by WP_073080181.1.
- Ethanol + NAD+ <=> Acetaldehyde + H+ + NADH in the cytosol. Alcohol dehydrogenase (ethanol) (EC 1.1.1.71), encoded by WP_073079640.1 or WP_073079862.1 or WP_073080181.1.

Genes: WP_073080181.1, WP_073079109.1, WP_073079640.1, WP_073079862.1, WP_073082744.1, WP_073076907.1, WP_073078950.1, WP_073078218.1, WP_073082124.1, WP_084726426.1, WP_073076205.1

Subsystem: Pyruvate metabolism